filtered-Reactions.tbl (DriesClose/Validation-PaRMMoSaHN): guanosine nucleotides degradation II
Organism: an organism or community that the file does not name
3 reactions and 5 genes.

1. Guanine aminohydrolase, EC 3.5.4.3
   H+ + H2O + Guanine => NH3 + XAN  (cytosol)
   Genes: BPNJPA_10805

2. hypoxanthine:NAD+ oxidoreductase, EC 1.17.1.4, 1.1.1.204
   H2O + NAD + HYXN <=> H+ + NADH + XAN  (cytosol)
   Genes: BPNJPA_10795 and (BPNJPA_10800 or BPNJPA_11480 or BPNJPA_11975)

3. xanthine:NAD+ oxidoreductase, EC 1.17.1.4, 1.1.1.204
   H2O + NAD + XAN <=> H+ + NADH + Urate  (cytosol)
   Genes: BPNJPA_10795 and (BPNJPA_10800 or BPNJPA_11480 or BPNJPA_11975)